Ubiquinone and other terpenoid-quinone biosynthesis in an organism or community that the file does not name
Subsystem of BIN_10_SEED_model (celawson87/reverseEcology), a genome-scale metabolic model of an organism or community that the file does not name. It holds 6 reactions and 6 genes.
The model file names no subsystems; reactions are grouped by the subsystem or pathway that their identifiers have in BiGG, VMH, KEGG or MetaCyc, so a group may be only a fragment of its pathway.

- Chorismate <=> Isochorismate in the cytosol_0. Chorismate hydroxymutase (EC 5.4.99.6), encoded by kb|g.261665.CDS.826.
- Isochorismate + H+ + 2-Oxoglutarate => 2-Succinyl-5-enolpyruvyl-6-hydroxy-3-cyclohexene-1-carboxylate + CO2 in the cytosol_0. 2-succinyl-5-enolpyruvyl-6-hydroxy-3-cyclohexene-1-carboxylate (EC 2.2.1.9), encoded by kb|g.261665.CDS.827.
- 2-Oxoglutarate + L-Tyrosine <=> p-hydroxyphenylpyruvate + L-Glutamate in the cytosol_0. L-Tyrosine:2-oxoglutarate aminotransferase (EC 2.6.1.5), encoded by kb|g.261665.CDS.153 and unknown gene.
- SHCHC => Succinylbenzoate + H2O in the cytosol_0. O-succinylbenzoate-CoA synthase (EC 4.2.1.-), encoded by kb|g.261665.CDS.828.
- Succinylbenzoate + H+ + ATP + CoA => AMP + Succinylbenzoyl-CoA + PPi in the cytosol_0. O-Succinylbenzoate:CoA ligase (AMP-forming) (EC 6.2.1.26), encoded by kb|g.261665.CDS.55.
- H+ + O2 + 2-Octaprenylphenol + NADPH => NADP + H2O + 2-Octaprenyl-6-hydroxyphenol in the cytosol_0. rxn03394 (EC 1.14.13.-), encoded by kb|g.261665.CDS.931.

Genes: kb|g.261665.CDS.826, kb|g.261665.CDS.153, kb|g.261665.CDS.827, kb|g.261665.CDS.55, kb|g.261665.CDS.828, kb|g.261665.CDS.931